# Limonene and pinene degradation - Rhodococcus sp. RDE2
KEGG pathway rhrd00903
Organism: Rhodococcus sp. RDE2 (Prokaryotes > Bacteria > Actinomycetota > Rhodococcus)
Projected from a reference pathway through KEGG orthologs, so not all of it need apply to this organism.
Only part of this genome's gene assignments is listed here.
Class: Metabolism > Metabolism of terpenoids and polyketides

## Reactions
- Perillyl aldehyde => Perillic acid. Perillyl aldehyde + H2O + NAD+ <=> Perillic acid + NADH + H+ (R06366, EC 1.2.1.3). Catalysed by aldehyde dehydrogenase (NAD+): aldA (RDE2_08210).
